# Cardiolipin Biosynthesis CL(i-12:0/a-15:0/i-17:0/a-17:0) (SMP0049968, PW050876)

Organism: Homo sapiens
Category: Disease

## Summary
Cardiolipin (CL) is an important component of the inner mitochondrial membrane where it constitutes about 20% of the total lipid composition. It is essential for the optimal function of numerous enzymes that are involved in mitochondrial energy metabolism. (Wikipedia) Cardiolipin biosynthesis occurs mainly in the mitochondria, but there also exists an alternative synthesis route for CDP-diacylglycerol that takes place in the endoplasmic reticulum. This second route may supplement this pathway. All membrane-localized enzymes are coloured dark green in the image. First, dihydroxyacetone phosphate (or glycerone phosphate) from glycolysis is used by the cytosolic enzyme glycerol-3-phosphate dehydrogenase [NAD(+)] to synthesize sn-glycerol 3-phosphate. Second, the mitochondrial outer membrane enzyme glycerol-3-phosphate acyltransferase esterifies an acyl-group to the sn-1 position of sn-glycerol 3-phosphate to form 1-acyl-sn-glycerol 3-phosphate (lysophosphatidic acid or LPA). Third, the enzyme 1-acyl-sn-glycerol-3-phosphate acyltransferase converts LPA into phosphatidic acid (PA or 1,2-diacyl-sn-glycerol 3-phosphate) by esterifying an acyl-group to the sn-2 position of the glycerol backbone. PA is then transferred to the inner mitochondrial membrane to continue cardiolipin synthesis. Fourth, magnesium-dependent phosphatidate cytidylyltransferase catalyzes the conversion of PA into CDP-diacylglycerol. Fifth, CDP-diacylglycerol--glycerol-3-phosphate 3-phosphatidyltransferase synthesizes phosphatidylglycerophosphate (PGP). Sixth, phosphatidylglycerophosphatase and protein-tyrosine phosphatase dephosphorylates PGP to form phosphatidylglycerol (PG). Last, cardiolipin synthase catalyzes the synthesis of cardiolipin by transferring a phosphatidyl group from a second CDP-diacylglycerol to PG. It requires a divalent metal cation cofactor. Newly synthesized cardiolipins undergo remodeling, a process carried out by the enzyme tafazzin. A mutated tafazzin gene disrupts this post-synthetic remodeling and causes Barth syndrome (BTHS), an X-linked human disease (PMID: 16973164). BTHS patients seem to lack acyl specificity and consequently, many potential cardiolipin species can exist (PMID: 16226238).

## Steps
1. NADH + Dihydroxyacetone phosphate + Hydrogen Ion => NAD + Glycerol 3-phosphate; catalyst: Glycerol-3-phosphate dehydrogenase [NAD(+)], cytoplasmic (GPD1)
2. Isododecanoyl-CoA + Glycerol 3-phosphate => Coenzyme A + LPA(i-12:0/0:0); catalyst: Glycerol-3-phosphate acyltransferase 1, mitochondrial (GPAM)
3. LPA(i-12:0/0:0) + Anteisopentadecanoyl-CoA => Coenzyme A + PA(i-12:0/a-15:0); catalyst: 1-acyl-sn-glycerol-3-phosphate acyltransferase epsilon (AGPAT5)
4. Cytidine triphosphate + PA(i-12:0/a-15:0) => CDP-DG(i-12:0/a-15:0) + Pyrophosphate; catalyst: Phosphatidate cytidylyltransferase 2 (CDS2); EC 2.7.7.41
5. CDP-DG(i-12:0/a-15:0) + Glycerol 3-phosphate => Cytidine monophosphate + PGP(i-12:0/a-15:0); catalyst: CDP-diacylglycerol--glycerol-3-phosphate 3-phosphatidyltransferase, mitochondrial (PGS1); EC 2.7.8.5
6. Water + PGP(i-12:0/a-15:0) => PG(i-12:0/a-15:0) + Phosphate; catalyst: Phosphatidylglycerophosphatase and protein-tyrosine phosphatase 1 (PTPMT1)
7. CDP-DG(i-17:0/a-17:0) + PG(i-12:0/a-15:0) => Cytidine monophosphate + CL(i-12:0/a-15:0/i-17:0/a-17:0); catalyst: Cardiolipin synthase (CRLS1)

## Linked pathways
Glycolysis via Dihydroxyacetone phosphate

## Proteins
Phosphatidate cytidylyltransferase 2 (CDS2, O95674); Cardiolipin synthase (CRLS1, Q9UJA2); CDP-diacylglycerol--glycerol-3-phosphate 3-phosphatidyltransferase, mitochondrial (PGS1, Q32NB8); Glycerol-3-phosphate acyltransferase 1, mitochondrial (GPAM, Q9HCL2); Glycerol-3-phosphate dehydrogenase [NAD(+)], cytoplasmic (GPD1, P21695); Phosphatidylglycerophosphatase and protein-tyrosine phosphatase 1 (PTPMT1, Q8WUK0); 1-acyl-sn-glycerol-3-phosphate acyltransferase epsilon (AGPAT5, Q9NUQ2)

## Metabolites
Anteisopentadecanoyl-CoA; CDP-DG(i-12:0/a-15:0); CDP-DG(i-17:0/a-17:0); CL(i-12:0/a-15:0/i-17:0/a-17:0); Coenzyme A; Cytidine monophosphate; Cytidine triphosphate; Dihydroxyacetone phosphate; Glycerol 3-phosphate; Hydrogen Ion; Isododecanoyl-CoA; LPA(i-12:0/0:0); NAD; NADH; PA(i-12:0/a-15:0); PG(i-12:0/a-15:0); PGP(i-12:0/a-15:0); Phosphate; Pyrophosphate; Water

## References
PMID 16678169, PMID 21173190, PMID 22409430, PMID 18238778, PMID 16460752, PMID 24549054, PMID 7772607, PMID 14702039, PMID 17974005